Starch and sucrose metabolism in Escherichia coli SMS 3 5
Subsystem of AGORA2 Escherichia coli SMS 3 5, a genome-scale metabolic model of Escherichia coli SMS 3 5, version 2.01. It holds 21 reactions and 16 genes.

1. Amylomaltase (maltotriose) (AMALT1), EC 2.4.1.25
   Maltose + maltotriose -> D-glucose + Maltotetraose  (cytosol)
   Genes: ECSMS35_RS18665

2. Maltose phosphorylase (MLTP4), EC 2.4.1.8
   Maltose + phosphate <-> beta D-Glucose 1-phosphate + D-glucose  (cytosol)
   Genes: ECSMS35_RS09140 and ECSMS35_RS09140

3. alpha,alpha-Trehalose:orthophosphate beta-D-glucosyltransferase (TREGLUDR2), EC 2.4.1.64
   phosphate + Trehalose <-> beta D-Glucose 1-phosphate + D-glucose  (cytosol)
   Genes: ECSMS35_RS09140 and ECSMS35_RS09140

4. Amylomaltase (maltotetraose) (AMALT2), EC 2.4.1.25
   Maltose + Maltotetraose -> D-glucose + maltopentaose  (cytosol)
   Genes: ECSMS35_RS18665

5. Amylomaltase (maltopentaose) (AMALT3), EC 2.4.1.25
   Maltose + maltopentaose -> D-glucose + Maltohexaose  (cytosol)
   Genes: ECSMS35_RS18665

6. Amylomaltase (maltohexaose) (AMALT4), EC 2.4.1.25
   Maltose + Maltohexaose -> D-glucose + maltoheptaose  (cytosol)
   Genes: ECSMS35_RS18665

7. Maltodextrin phosphorylase (maltoheptaose) (MLTP3), EC 2.4.1.1
   maltoheptaose + phosphate <-> D-Glucose 1-phosphate + Maltohexaose  (cytosol)
   Genes: ECSMS35_RS18670

8. Maltodextrin phosphorylase (maltopentaose) (MLTP1), EC 2.4.1.1
   maltopentaose + phosphate <-> D-Glucose 1-phosphate + Maltotetraose  (cytosol)
   Genes: ECSMS35_RS18670

9. Maltodextrin phosphorylase (maltohexaose) (MLTP2), EC 2.4.1.1
   Maltohexaose + phosphate <-> D-Glucose 1-phosphate + maltopentaose  (cytosol)
   Genes: ECSMS35_RS18670

10. 1,4-beta-D-Glucan glucohydrolase, reversible (BGLAr), EC 3.2.1.21
   cellobiose + H2O <-> 2 beta D-glucose  (cytosol)
   Genes: ECSMS35_RS04555

11. beta-fructofuranosidase (FFSD), EC 3.2.1.26
   H2O + Sucrose 6-phosphate -> D-Fructose + D-Glucose 6-phosphate  (cytosol)
   Genes: ECSMS35_RS15715

12. alpha,alpha-trehalose-phosphate synthase (UDP-forming) (TRE6PS), EC 2.4.1.15
   D-Glucose 6-phosphate + UDPglucose -> H+ + alpha,alpha-Trehalose 6-phosphate + UDP  (cytosol)
   Genes: ECSMS35_RS06515

13. trehalose-6-phosphate hydrolase (TRE6PH), EC 3.2.1.93
   H2O + alpha,alpha-Trehalose 6-phosphate -> D-Glucose 6-phosphate + D-glucose  (cytosol)
   Genes: ECSMS35_RS23725

14. trehalose-phosphatase (TRE6PP), EC 3.1.3.12
   H2O + alpha,alpha-Trehalose 6-phosphate -> phosphate + Trehalose  (cytosol)
   Genes: ECSMS35_RS06510

15. Alpha, Alpha-Trehalase (TREH), EC 3.2.1.28
   H2O + Trehalose -> 2 D-glucose  (cytosol)
   Genes: ECSMS35_RS09850 or ECSMS35_RS19290

16. glycogen synthase (ADPGlc) (GLCS1), EC 2.4.1.21
   ADP alpha-D-glucoside(2-) -> ADP + Glycogen + H+  (cytosol)
   Genes: ECSMS35_RS18740

17. glycogen phosphorylase (GLCP)
   Glycogen + phosphate -> D-Glucose 1-phosphate  (cytosol)
   Genes: ECSMS35_RS18670 or ECSMS35_RS18735

18. Alpha-Glucosidase (MALT), EC 3.2.1.20
   H2O + Maltose -> 2 D-glucose  (cytosol)
   Genes: ECSMS35_RS02165

19. maltose-6-phosphate hydrolase (MALT6PH), EC 3.2.1.122
   H2O + Maltose 6-phosphate -> D-Glucose 6-phosphate + D-glucose  (cytosol)
   Genes: ECSMS35_RS20405

20. maltose O-acetyltransferase (MALTATr), EC 2.3.1.79
   Acetyl-CoA + Maltose <-> Acetyl-maltose + CoA  (cytosol)
   Genes: ECSMS35_RS02495

21. UDPglucose Pyrophosphohydrolase (UDPGP), EC 3.6.1.45, 3.6.1.8, 3.6.1.9
   H2O + UDPglucose -> D-Glucose 1-phosphate + 2 H+ + UMP  (cytosol)
   Genes: ECSMS35_RS02605